AGORA2 Acinetobacter baumannii ATCC 17978: Folate metabolism
Organism: Acinetobacter baumannii ATCC 17978
23 reactions and 18 genes.

- chorismate + L-glutamine => 4-amino-4-deoxychorismate + L-glutamate in the cytosol. 4-amino-4-deoxychorismate synthase (EC 2.6.1.85), encoded by Acinetobacter_baumannii_ATCC_17978__.RAST.CDS.134 or Acinetobacter_baumannii_ATCC_17978__.RAST.CDS.134 or Acinetobacter_baumannii_ATCC_17978__.RAST.CDS.2059. MetaNetX MNXR30623.
- 4-amino-4-deoxychorismate => 4-Aminobenzoate + H+ + Pyruvate in the cytosol. 4-aminobenzoate synthase (EC 4.1.3.38), encoded by Acinetobacter_baumannii_ATCC_17978__.RAST.CDS.310. MetaNetX MNXR467.
- 2-Amino-4-hydroxy-6-hydroxymethyl-7,8-dihydropteridine + 4-Aminobenzoate => Dihydropteroate + H2O in the cytosol. dihydropteroate synthase (EC 2.5.1.15), encoded by Acinetobacter_baumannii_ATCC_17978__.RAST.CDS.470. MetaNetX MNXR1587.
- ATP + Dihydropteroate + L-glutamate => ADP + 7,8-Dihydrofolate + H+ + phosphate in the cytosol. dihydrofolate synthase (EC 6.3.2.12), encoded by Acinetobacter_baumannii_ATCC_17978__.RAST.CDS.656 and Acinetobacter_baumannii_ATCC_17978__.RAST.CDS.656. MetaNetX MNXR32670.
- 7,8-Dihydrofolate + NADP+ <=> Folate + NADPH in the cytosol. dihydrofolate reductase (EC 1.5.1.3), encoded by Acinetobacter_baumannii_ATCC_17978__.RAST.CDS.1883. MetaNetX MNXR2269.
- 7,8-Dihydrofolate + H+ + NADPH <=> NADP+ + 5,6,7,8-Tetrahydrofolate in the cytosol. Dihydrofolate Reductase (EC 1.5.1.3), encoded by Acinetobacter_baumannii_ATCC_17978__.RAST.CDS.1883. Rhea 15012; KEGG R00939; MetaNetX MNXR97401.
- ATP + L-glutamate + 5,6,7,8-Tetrahydrofolate => ADP + H+ + phosphate + Tetrahydrofolyl-[Glu](2) in the cytosol. TetrahydrofolateL-glutamate gamma-ligase (ADP-forming) (EC 6.3.2.17), encoded by Acinetobacter_baumannii_ATCC_17978__.RAST.CDS.656 and Acinetobacter_baumannii_ATCC_17978__.RAST.CDS.656. MetaNetX MNXR82872.
- 5-Formiminotetrahydrofolate + L-glutamate <=> N-Formimidoyl-L-glutamate + H+ + 5,6,7,8-Tetrahydrofolate in the cytosol. Glutamate formiminotransferase (EC 2.1.2.5) @ Glutamate formyltransferase, no gene assigned. MetaNetX MNXR32839.
- 2-Amino-4-hydroxy-6-hydroxymethyl-7,8-dihydropteridine diphosphate + 4-Aminobenzoate => Dihydropteroate + Diphosphate in the cytosol. dihydropteroate synthase (EC 2.5.1.15), encoded by Acinetobacter_baumannii_ATCC_17978__.RAST.CDS.470. MetaNetX MNXR69004.
- 10-Formyltetrahydrofolate + ATP + 4 L-glutamate => 10-formyltetrahydrofolate-[Glu](5) + ADP + 3 H2O + H+ + phosphate in the cytosol. Folylpolyglutamate Synthetase (10Fthf) (EC 6.3.2.17), encoded by Acinetobacter_baumannii_ATCC_17978__.RAST.CDS.656 and Acinetobacter_baumannii_ATCC_17978__.RAST.CDS.656. MetaNetX MNXR81305.
- 7,8-dihydroneopterin 3-triphosphate(4-) + 3 H2O => Dihydroneopterin + 2 H+ + 3 phosphate in the cytosol. alkaline phosphatase (Dihydroneopterin) (EC 3.1.3.1), encoded by Acinetobacter_baumannii_ATCC_17978__.RAST.CDS.2110 or Acinetobacter_baumannii_ATCC_17978__.RAST.CDS.194 or Acinetobacter_baumannii_ATCC_17978__.RAST.CDS.1890. MetaNetX MNXR603.
- Dihydroneopterin => 2-Amino-4-hydroxy-6-hydroxymethyl-7,8-dihydropteridine + glycolaldehyde in the cytosol. dihydroneopterin aldolase (EC 4.1.2.25), encoded by Acinetobacter_baumannii_ATCC_17978__.RAST.CDS.3654. MetaNetX MNXR1567.
- 2-Amino-4-hydroxy-6-hydroxymethyl-7,8-dihydropteridine + ATP => 2-Amino-4-hydroxy-6-hydroxymethyl-7,8-dihydropteridine diphosphate + AMP + H+ in the cytosol. 2-amino-4-hydroxy-6-hydroxymethyldihydropteridine diphosphokinase (EC 2.7.6.3), encoded by Acinetobacter_baumannii_ATCC_17978__.RAST.CDS.3653 or Acinetobacter_baumannii_ATCC_17978__.RAST.CDS.2009. MetaNetX MNXR55638.
- meso-2,6-Diaminoheptanedioate + H2O + NADP+ <=> H+ + L-2-Amino-6-oxopimelate + NADPH + Ammonium in the cytosol. Meso-diaminopimelate D-dehydrogenase (EC 1.4.1.16), no gene assigned. MetaNetX MNXR93769.
- 5-formyltetrahydrofolate(2-) + ATP => ADP + 5,10-Methenyltetrahydrofolate + phosphate in the cytosol. 5-Formethyltetrahydrofolate Cyclo-Ligase (EC 6.3.3.2), encoded by Acinetobacter_baumannii_ATCC_17978__.RAST.CDS.2405. Rhea 10491; KEGG R02301; MetaNetX MNXR99668.
- H2O + 5,10-Methenyltetrahydrofolate <=> 10-Formyltetrahydrofolate + H+ in the cytosol. Methenyltetrahydrofolate Cyclohydrolase (EC 3.5.4.9), encoded by Acinetobacter_baumannii_ATCC_17978__.RAST.CDS.466 and Acinetobacter_baumannii_ATCC_17978__.RAST.CDS.466. Rhea 23703; KEGG R01655; MetaNetX MNXR101748.
- 10-Formyltetrahydrofolate + H2O => Formate + H+ + 5,6,7,8-Tetrahydrofolate in the cytosol. formyltetrahydrofolate deformylase (EC 3.5.1.10), encoded by Acinetobacter_baumannii_ATCC_17978__.RAST.CDS.1877. MetaNetX MNXR2317.
- 5,10-Methylenetetrahydrofolate + NADP+ <=> 5,10-Methenyltetrahydrofolate + NADPH in the cytosol. Methylenetetrahydrofolate Dehydrogenase (NADP) (EC 1.5.1.5), encoded by Acinetobacter_baumannii_ATCC_17978__.RAST.CDS.466 and Acinetobacter_baumannii_ATCC_17978__.RAST.CDS.466. Rhea 22815; KEGG R01220; MetaNetX MNXR101749.
- 5-Methyltetrahydrofolate + NADP+ <=> 2 H+ + 5,10-Methylenetetrahydrofolate + NADPH in the cytosol. methylenetetrahydrofolate reductase NADPH2 (EC 1.5.1.20), encoded by Acinetobacter_baumannii_ATCC_17978__.RAST.CDS.118 or Acinetobacter_baumannii_ATCC_17978__.RAST.CDS.3223. MetaNetX MNXR3645.
- GTP + H2O => Formamidopyrimidine nucleoside triphosphate in the cytosol. GTP 7, 8-8, 9-Dihydrolase (EC 3.5.4.16), encoded by Acinetobacter_baumannii_ATCC_17978__.RAST.CDS.143. MetaNetX MNXR2834.
- Formamidopyrimidine nucleoside triphosphate + H2O => 2,5-Diaminopyrimidine nucleoside triphosphate + Formate + H+ in the cytosol. Formamidopyrimidine Nucleoside Triphosphate 7, 8-8, 9-Dihydrolase (EC 3.5.4.16), encoded by Acinetobacter_baumannii_ATCC_17978__.RAST.CDS.143. MetaNetX MNXR85297.
- 2,5-Diaminopyrimidine nucleoside triphosphate => 2,5-Diamino-6-(5-triphosphoryl-3,4-trihydroxy-2-oxopentyl)- amino-4-oxopyrimidine in the cytosol. GTP 7, 8-8, 9-Dihydrolase (EC 3.5.4.16), encoded by Acinetobacter_baumannii_ATCC_17978__.RAST.CDS.143. MetaNetX MNXR74388.
- 7,8-dihydroneopterin 3-triphosphate(4-) + H2O => 2,5-Diamino-6-(5-triphosphoryl-3,4-trihydroxy-2-oxopentyl)- amino-4-oxopyrimidine in the cytosol. 2-Amino-4-Hydroxy-6- (Erythro-1, 2, 3-Trihydroxypropyl) Dihydropteridine Triphosphate 7, 8-8, 9-Dihydrolase (EC 3.5.4.16), encoded by Acinetobacter_baumannii_ATCC_17978__.RAST.CDS.143. MetaNetX MNXR74304.

Genes: Acinetobacter_baumannii_ATCC_17978__.RAST.CDS.310, Acinetobacter_baumannii_ATCC_17978__.RAST.CDS.134, Acinetobacter_baumannii_ATCC_17978__.RAST.CDS.2059, Acinetobacter_baumannii_ATCC_17978__.RAST.CDS.2110, Acinetobacter_baumannii_ATCC_17978__.RAST.CDS.194, Acinetobacter_baumannii_ATCC_17978__.RAST.CDS.1890, Acinetobacter_baumannii_ATCC_17978__.RAST.CDS.1883, Acinetobacter_baumannii_ATCC_17978__.RAST.CDS.656, Acinetobacter_baumannii_ATCC_17978__.RAST.CDS.3654, Acinetobacter_baumannii_ATCC_17978__.RAST.CDS.470, Acinetobacter_baumannii_ATCC_17978__.RAST.CDS.2405, Acinetobacter_baumannii_ATCC_17978__.RAST.CDS.1877, Acinetobacter_baumannii_ATCC_17978__.RAST.CDS.3653, Acinetobacter_baumannii_ATCC_17978__.RAST.CDS.2009, Acinetobacter_baumannii_ATCC_17978__.RAST.CDS.118, Acinetobacter_baumannii_ATCC_17978__.RAST.CDS.3223, Acinetobacter_baumannii_ATCC_17978__.RAST.CDS.466, Acinetobacter_baumannii_ATCC_17978__.RAST.CDS.143